One subsystem of Path2Models BMID000000140208, a genome-scale metabolic model of Yersinia pseudotuberculosis serotype O:3 (strain YPIII): 20 reactions and 23 genes.
The model assigns no subsystems; reactions are grouped by the KEGG pathway of their KEGG reaction, so a group may be only a fragment of its pathway. Arrows are two-way because the pipeline did not curate directions.

reaction | equation | compartment | EC | gene rule | PMID
D-fructose-1,6-bisphosphate D-glyceraldehyde-3-phosphate-lyase (glycerone-phosphate-forming) | D-fructofuranose 1,6-bisphosphate(4-) <=> D-glyceraldehyde 3-phosphate + glycerone phosphate | intracellular | 4.1.2.13 | YPK_0129 or YPK_0853 | -
D-glyceraldehyde-3-phosphate:NAD+ oxidoreductase (phosphorylating) | H(+) + NADH(2-) + 3-phosphonato-D-glyceroyl phosphate(4-) <=> D-glyceraldehyde 3-phosphate + NAD(+) + phosphate | intracellular | 1.2.1.12, 1.2.1.13, 1.2.1.59 | YPK_2096 | -
D-glyceraldehyde-3-phosphate aldose-ketose-isomerase | glycerone phosphate <=> D-glyceraldehyde 3-phosphate | intracellular | 5.3.1.1 | YPK_4118 | -
Sedoheptulose-7-phosphate:D-glyceraldehyde-3-phosphate glycolaldehyde transferase | sedoheptulose 7-phosphate(2-) + D-glyceraldehyde 3-phosphate <=> D-xylulose 5-phosphate(2-) + D-ribose 5-phosphate | intracellular | 2.2.1.1 | YPK_0850 or YPK_3382 or YPK_3383 | -
D-ribose-5-phosphate aldose-ketose-isomerase | D-ribulose 5-phosphate(2-) <=> D-ribose 5-phosphate | intracellular | 5.3.1.20, 5.3.1.6 | YPK_0858 or YPK_2769 or YPK_3422 | -
D-Ribulose-5-phosphate 3-epimerase | D-xylulose 5-phosphate(2-) <=> D-ribulose 5-phosphate(2-) | intracellular | 5.1.3.1 | YPK_0229 | -
ATP:D-ribulose-5-phosphate 1-phosphotransferase | H(+) + D-ribulose 1,5-bisphosphate(4-) + ADP <=> D-ribulose 5-phosphate(2-) + ATP | intracellular | 2.7.1.19 | YPK_0254 | -
D-Fructose 6-phosphate:D-glyceraldehyde-3-phosphate glycolaldehyde transferase | D-xylulose 5-phosphate(2-) + D-erythrose 4-phosphate(2-) <=> D-glyceraldehyde 3-phosphate + beta-D-fructofuranose 6-phosphate(2-) | intracellular | 2.2.1.1 | YPK_0850 or YPK_3382 or YPK_3383 | -
D-glyceraldehyde-3-phosphate:NADP+ oxidoreductase (phosphorylating) | H(+) + 3-phosphonato-D-glyceroyl phosphate(4-) + NADPH <=> NADP(+) + D-glyceraldehyde 3-phosphate + phosphate | intracellular | 1.2.1.13, 1.2.1.59 | YPK_2096 | -
(S)-Malate:NADP+ oxidoreductase(oxaloacetate-decarboxylating) | CO(2) + pyruvate + NADPH <=> NADP(+) + (S)-malate | intracellular | 1.1.1.38, 1.1.1.39, 1.1.1.40, 4.1.1.3 | YPK_1391 | -
(S)-malate:NAD+ oxidoreductase | H(+) + NADH(2-) + oxaloacetate <=> NAD(+) + (S)-malate | intracellular | 1.1.1.299, 1.1.1.37, 1.1.1.38 | YPK_3761 | -
(S)-malate:NAD+ oxidoreductase (decarboxylating) | NAD(+) + (S)-malate <=> NADH(2-) + CO(2) + pyruvate | intracellular | 1.1.1.38, 1.1.1.39, 1.1.1.40, 4.1.1.3 | YPK_2562 or YPK_1391 | -
ATP:oxaloacetate carboxy-lyase (transphosphorylating;phosphoenolpyruvate-forming) | CO(2) + ADP + phosphoenolpyruvate <=> ATP + oxaloacetate | intracellular | 4.1.1.49 | YPK_0174 or YPK_4091 | -
L-Aspartate:2-oxoglutarate aminotransferase | oxaloacetate + L-glutamate <=> 2-oxoglutarate + L-aspartate(1-) | intracellular | 2.6.1.1 | YPK_2650 or YPK_1558 | -
L-Alanine:2-oxoglutarate aminotransferase | pyruvate + L-glutamate <=> 2-oxoglutarate + L-alanine zwitterion | intracellular | 2.6.1.2 | YPK_1558 or YPK_2650 | -
phosphate:oxaloacetate carboxy-lyase (adding phosphate;phosphoenolpyruvate-forming) | H(+) + oxaloacetate + phosphate <=> CO(2) + H2O + phosphoenolpyruvate | intracellular | 4.1.1.31 | YPK_4091 or YPK_0174 | -
(S)-malate:NADP+ oxidoreductase | H(+) + oxaloacetate + NADPH <=> NADP(+) + (S)-malate | intracellular | 1.1.1.299, 1.1.1.82 | YPK_3761 | -
D-Fructose-1,6-bisphosphate 1-phosphohydrolase | H2O + D-fructofuranose 1,6-bisphosphate(4-) <=> beta-D-fructofuranose 6-phosphate(2-) + phosphate | intracellular | 3.1.3.11 | YPK_3766 or YPK_4114 or YPK_4126 | -
Sedoheptulose 1,7-bisphosphate D-glyceraldehyde-3-phosphate-lyase | D-erythrose 4-phosphate(2-) + glycerone phosphate <=> sedoheptulose 1,7-bisphosphate(4-) | intracellular | 4.1.2.-, 4.1.2.13 | YPK_0129 or YPK_0853 | -
ATP:3-phospho-D-glycerate 1-phosphotransferase | 3-phosphonato-D-glyceroyl phosphate(4-) + ADP <=> 3-phospho-D-glycerate + ATP | intracellular | 2.7.2.3 | YPK_0852 | -

Subsystem: Carbon fixation in photosynthetic organisms